Organism: Saccharomyces cerevisiae
Category: Metabolite Pathway / Metabolic

Summary:
The biosynthesis of cardiolipin (CL) begins in the endoplasmic reticulum. Glycerone phosphate interacts with an NADPH resulting in the release of NADP and glycerol 3-phosphate. Glycerol 3-phosphate reacts with glycerol-3-phosphate O-acyltransferase resulting in the release of 1-acyl-sn-glycerol 3-phosphate (lysophosphatidic acid or LysoPA). The resulting compound reacts with an acyl-CoA via lysophosphatidate acyltransferase, resulting in the release of a phosphatidic acid (PA or 1,2-diacyl-sn-glycerol 3-phosphate). Phosphatidic acid is transported to the mitochondrial outer membrane. Once in, it gets transported into the mitochondrial inner membrane. The phosphatidic acid reacts with cytidine triphosphate through a phosphatidate cytidyltransferase resulting in the release of a CDP-diacylglycerol (CDP-DG). The resulting compound reacts with a glycerol 3-phosphate through a CDP-diacylglycerol-glycerol-3-phosphate 3-phosphatidyltransferase resulting in the release of cytidine monophosphate and phosphatidylglycerophosphate (PGP). PGP reacts with phosphatidylglycerophosphatase GEP4 resulting in the release of phosphatidylglycerol (PG). PG reacts with a CDP-DG through a cardiolipin synthase resulting in the release of CL and cytidine monophosphate. Cardiolipin remodelling begins with the removal of an acyl chain to form 1-monolysocardiolipin (1-MLCL) via the lipase Cld1p. This is followed by the enzyme Taz1p transferring an acyl chain from a phospholipid (e.g. phosphatidylcholine) to reform cardiolipin.

Steps:
1. Hydrogen Ion + Glycerone phosphate + NADPH => NADP + Glycerol 3-phosphate
2. (2E)-Hexadecenoyl-CoA + Glycerol 3-phosphate => Coenzyme A + 1-palmitoylglycerol 3-phosphate; enzyme: Glycerol-3-phosphate O-acyltransferase (GPT2, SCT1)
3. Palmityl-CoA + 1-palmitoylglycerol 3-phosphate => Coenzyme A + PA(15:0/15:1(9Z)); enzyme: oleoyl-CoA: lysophosphatidate acyltransferase (LOA1, ALE1, TGL4, SLC1, TGL5)
4. Transport: PA(15:0/15:1(9Z)) [Mitochondrial Outer Membrane] => PA(15:0/15:1(9Z)) [Inner Membrane]; transporter: Ups1/Mdm35p heterodimer (UPS1, MDM35)
5. Transport: PA(15:0/15:1(9Z)) [Endoplasmic Reticulum] => PA(15:0/15:1(9Z)) [Mitochondrial Outer Membrane]; transporter: ERMES COMPLEX (MMM1, MDM12, MDM10, MDM34)
6. PA(15:0/15:1(9Z)) + Cytidine triphosphate + Hydrogen Ion => CDP-DG(15:0/15:1(9Z)) + Pyrophosphate; enzyme: Phosphatidate cytidylyltransferase (CDS1, TAM41); EC 2.7.7.41
7. CDP-DG(15:0/15:1(9Z)) + Glycerol 3-phosphate => PGP(15:0/15:1(9Z)) + Cytidine monophosphate + Hydrogen Ion; enzyme: CDP-diacylglycerol--glycerol-3-phosphate 3-phosphatidyltransferase (PGS1); EC 2.7.8.5
8. PGP(15:0/15:1(9Z)) + Water => PG(15:0/15:1(9Z)) + Phosphate; enzyme: Phosphatidylglycerophosphatase GEP4, mitochondrial (GEP4); EC 3.1.3.27
9. PG(15:0/15:1(9Z)) + CDP-DG(16:0/18:1(11Z)) => Cytidine monophosphate + CL(15:0/15:1(9Z)/16:0/18:1(11Z)) + Hydrogen Ion; enzyme: Cardiolipin synthase (CMP-forming) (CRD1); EC 2.7.8.41
10. CL(15:0/15:1(9Z)/16:0/18:1(11Z)) => CL(15:0/15:1(9Z)/16:0/18:1(11Z)) (the change is not specified)
11. CL(15:0/15:1(9Z)/16:0/18:1(11Z)) => 1-MLCL(0:0/15:0/15:1(9Z)/16:0); enzyme: lipase Cldp1 (CENPK1137D_3078)
12. 1-MLCL(0:0/15:0/15:1(9Z)/16:0) => 2-MLCL(15:0/15:1(9Z)/16:0/0:0)
13. 2-MLCL(15:0/15:1(9Z)/16:0/0:0) => 2-MLCL(15:0/15:1(9Z)/16:0/0:0) (the change is not specified)
14. 2-MLCL(15:0/15:1(9Z)/16:0/0:0) => CL(15:0/15:1(9Z)/16:0/18:1(11Z)); enzyme: transacylase Taz1p (CENPK1137D_1833)

Proteins:
Glycerol-3-phosphate O-acyltransferase 2 (GPT2, P36148); Glycerol-3-phosphate O-acyltransferase 1 (SCT1, P32784); acyl-CoA:lyso-phospholipid acyltransferase (ALE1, Q08548); Probable 1-acyl-sn-glycerol-3-phosphate acyltransferase (SLC1, P33333); Lipase 4 (TGL4, P36165); Lysophosphatidic acid:oleoyl-CoA acyltransferase 1 (LOA1, Q06508); Lipase 5 (TGL5, Q12043); CDP-diacylglycerol--glycerol-3-phosphate 3-phosphatidyltransferase (PGS1, P25578); Phosphatidate cytidylyltransferase, mitochondrial (TAM41, P53230); Phosphatidylglycerophosphatase GEP4, mitochondrial (GEP4, P38812); Protein UPS1, mitochondrial (UPS1, Q05776); Mitochondrial distribution and morphology protein 34 (MDM34, P53083); Phosphatidate cytidylyltransferase (CDS1, P38221); Mitochondrial distribution and morphology protein 35 (MDM35, O60200); Maintenance of mitochondrial morphology protein 1 (MMM1, P41800); Mitochondrial distribution and morphology protein 10 (MDM10, P18409); Mitochondrial distribution and morphology protein 12 (MDM12, Q92328); Cardiolipin synthase (CMP-forming) (CRD1, Q07560); lipase Cldp1 (CENPK1137D_3078, N1P9W4); transacylase Taz1p (CENPK1137D_1833, N1NWI7)

Metabolites:
(2E)-Hexadecenoyl-CoA; 1-MLCL(0:0/15:0/15:1(9Z)/16:0); 1-palmitoylglycerol 3-phosphate; 2-MLCL(15:0/15:1(9Z)/16:0/0:0); CDP-DG(15:0/15:1(9Z)); CDP-DG(16:0/18:1(11Z)); CL(15:0/15:1(9Z)/16:0/18:1(11Z)); Coenzyme A; Cytidine monophosphate; Cytidine triphosphate; Glycerol 3-phosphate; Glycerone phosphate; Hydrogen Ion; NADP; NADPH; PA(15:0/15:1(9Z)); PG(15:0/15:1(9Z)); PGP(15:0/15:1(9Z)); Palmityl-CoA; Phosphate; Pyrophosphate; Water

References:
PMID 8196651, PMID 7961476, PMID 15210723, PMID 7476212, PMID 8789261, PMID 9169874, PMID 11544256, PMID 8196765, PMID 24374639, PMID 7608137, PMID 1332308, PMID 8972579, PMID 8203164

Pathway: Cardiolipin Biosynthesis CL(15:0/15:1(9Z)/16:0/18:1(11Z)) (SMP0010781, PW011639)